Luo2022 - iLJ1162-genome-scale metabolic network Shewanella oneidensis MR-1 (matthew169169/aivc): Pantothenate and CoA biosynthesis
Organism: Shewanella oneidensis MR-1
27 reactions and 18 genes.
The model file names no subsystems; reactions are grouped by the subsystem or pathway that their identifiers have in BiGG, VMH, KEGG or MetaCyc, so a group may be only a fragment of its pathway.

reaction | equation | compartment | EC | gene rule | PMID
pyruvate:pyruvate acetaldehydetransferase (decarboxylating) | 2 Pyruvate + H+ -> CO2 + ALCTT | cytosol | 2.2.1.6 | G_SO_4346 and G_SO_4347 | -
2,3-Dihydroxy-3-methylbutanoate:NADP+ oxidoreductase (isomerizing) | NADPH + H+ + ALCTT -> NADP + 2,3-Dihydroxy-isovalerate | cytosol | 1.1.1.86 | G_SO_4349 | -
2,3-Dihydroxy-3-methylbutanoate hydro-lyase | 2,3-Dihydroxy-isovalerate -> H2O + 3-Methyl-2-oxobutanoate | cytosol | 4.2.1.9 | G_SO_4345 | -
5 10 Methylenetetrahydrofolate 3 methyl 2 oxobutanoate hydroxymethyltransferase | H2O + 3-Methyl-2-oxobutanoate + 5-10-Methylenetetrahydrofolate -> Tetrahydrofolate + 2-Dehydropantoate | cytosol | 2.1.2.11 | G_SO_0870 | -
5_10_Methylenetetrahydrofolate_3_methyl_2_oxobutanoate_hydroxymethyltransferase_c0 (reversible) | Tetrahydrofolate + 2-Dehydropantoate -> H2O + 3-Methyl-2-oxobutanoate + 5-10-Methylenetetrahydrofolate | cytosol | 2.1.2.11 | G_SO_0870 | -
5 10 Methylenetetrahydrofolate 3 methyl 2 oxobutanoate hydroxymethyltransferase | H2O + 3-Methyl-2-oxobutanoate + 5-10-Methylenetetrahydrofolate -> Tetrahydrofolate + 2-Dehydropantoate | cytosol | 2.1.2.11 | G_SO_0442 | -
5_10_Methylenetetrahydrofolate_3_methyl_2_oxobutanoate_hydroxymethyltransferase_c0 (reversible) | Tetrahydrofolate + 2-Dehydropantoate -> H2O + 3-Methyl-2-oxobutanoate + 5-10-Methylenetetrahydrofolate | cytosol | 2.1.2.11 | G_SO_0442 | -
Pantoate NADP plus 2 oxidoreductase c0 (reversible) | NADPH + H+ + 2-Dehydropantoate -> NADP + Pantoate | cytosol | 1.1.1.169 | G_SO_4349 | -
Pantoate NADP plus 2 oxidoreductase | NADP + Pantoate -> NADPH + H+ + 2-Dehydropantoate | cytosol | 1.1.1.169 | G_SO_4349 | -
Pantoate NADP plus 2 oxidoreductase c0 (reversible) | NADPH + H+ + 2-Dehydropantoate -> NADP + Pantoate | cytosol | 1.1.1.169 | G_SO_3817 | -
Pantoate NADP plus 2 oxidoreductase | NADP + Pantoate -> NADPH + H+ + 2-Dehydropantoate | cytosol | 1.1.1.169 | G_SO_3817 | -
pyruvate:pyruvate acetaldehydetransferase (decarboxylating) | 2 Pyruvate + H+ -> CO2 + ALCTT | cytosol | 2.2.1.6 | G_SO_2278 and G_SO_2279 | -
ATP:pantothenate 4'-phosphotransferase | ATP + Pantetheine -> ADP + H+ + Phosphopantetheine | cytosol | 2.7.1.34 | G_SO_0215 | -
ATP:pantetheine-4'-phosphate adenylyltransferase | ATP + Phosphopantetheine -> PPi + Dephospho-CoA | cytosol | 2.7.7.3 | G_SO_4684 | -
ATP:dephospho-CoA 3'-phosphotransferase | ATP + Dephospho-CoA -> ADP + CoA + H+ | cytosol | 2.7.1.24 | G_SO_0413 | -
Dephospho-CoA nucleotidohydrolase | H2O + Dephospho-CoA -> AMP + 2 H+ + Phosphopantetheine | cytosol | 3.6.1.9 | G_SO_3442 | -
ATP:pantetheine-4'-phosphate adenylyltransferase | ATP + Phosphopantetheine -> PPi + Dephospho-CoA | cytosol | 2.7.7.3 | G_SO_2815 | -
pantetheine amidohydrolase | H2O + Pantetheine -> PAN + Cysteamine | cytosol | 3.5.1.92 | G_SO_2338 | -
ATP:pantothenate 4'-phosphotransferase | ATP + PAN -> ADP + H+ + 4-phosphopantothenate | cytosol | 2.7.1.33 | G_SO_0215 | -
4 Phosphopantothenate L cysteine ligase | CTP + L-Cysteine + 4-phosphopantothenate -> PPi + CMP + 2 H+ + (R)-4'-Phosphopantothenoyl-L-cysteine | cytosol | 6.3.2.5 | G_SO_4249 | -
N-[(R)-4'-Phosphopantothenoyl]-L-cysteine carboxy-lyase | H+ + (R)-4'-Phosphopantothenoyl-L-cysteine -> CO2 + Phosphopantetheine | cytosol | 4.1.1.36 | G_SO_4249 | -
ATP_pantothenate_4_phosphotransferase_c0 (reversible) | ADP + H+ + (R)-4'-Phosphopantothenoyl-L-cysteine -> ATP + N-Pantothenoylcysteine | cytosol | 2.7.1.33 | G_SO_0215 | -
ATP:pantothenate 4'-phosphotransferase | ATP + N-Pantothenoylcysteine -> ADP + H+ + (R)-4'-Phosphopantothenoyl-L-cysteine | cytosol | 2.7.1.33 | G_SO_0215 | -
ATP_pantothenate_4_phosphotransferase_c0 (reversible) | ADP + H+ + 4-phosphopantothenate -> ATP + PAN | cytosol | 2.7.1.33 | G_SO_0215 | -
4 Phosphopantothenate L cysteine ligase | ATP + L-Cysteine + 4-phosphopantothenate -> PPi + AMP + 2 H+ + (R)-4'-Phosphopantothenoyl-L-cysteine | cytosol | 6.3.2.5 | G_SO_4249 | -
[Acyl-carrier-protein] 4'-pantetheine-phosphohydrolase | H2O + ACP -> 2 H+ + Phosphopantetheine + apo-ACP | cytosol | 3.1.4.14 | G_SO_3116 | -
CoA:apo-[acyl-carrier-protein] pantetheinephosphotransferase | CoA + apo-ACP -> Adenosine 3-5-bisphosphate + ACP | cytosol | 2.7.8.7 | G_SO_1352 | -